Cardiolipin Biosynthesis CL(i-12:0/15:0/i-16:0/i-22:0) (SMP0311682)

Organism: Mus musculus
Category: Metabolite Pathway / Metabolic

Summary
Cardiolipin (CL) is an important component of the inner mitochondrial membrane where it constitutes about 20% of the total lipid composition. It is essential for the optimal function of numerous enzymes that are involved in mitochondrial energy metabolism (Wikipedia). Cardiolipin biosynthesis occurs mainly in the mitochondria, but there also exists an alternative synthesis route for CDP-diacylglycerol that takes place in the endoplasmic reticulum. This second route may supplement this pathway. All membrane-localized enzymes are coloured dark green in the image. First, dihydroxyacetone phosphate (or glycerone phosphate) from glycolysis is used by the cytosolic enzyme glycerol-3-phosphate dehydrogenase [NAD(+)] to synthesize sn-glycerol 3-phosphate. Second, the mitochondrial outer membrane enzyme glycerol-3-phosphate acyltransferase esterifies an acyl-group to the sn-1 position of sn-glycerol 3-phosphate to form 1-acyl-sn-glycerol 3-phosphate (lysophosphatidic acid or LPA). Third, the enzyme 1-acyl-sn-glycerol-3-phosphate acyltransferase converts LPA into phosphatidic acid (PA or 1,2-diacyl-sn-glycerol 3-phosphate) by esterifying an acyl-group to the sn-2 position of the glycerol backbone. PA is then transferred to the inner mitochondrial membrane to continue cardiolipin synthesis. Fourth, magnesium-dependent phosphatidate cytidylyltransferase catalyzes the conversion of PA into CDP-diacylglycerol. Fifth, CDP-diacylglycerol--glycerol-3-phosphate 3-phosphatidyltransferase synthesizes phosphatidylglycerophosphate (PGP). Sixth, phosphatidylglycerophosphatase and protein-tyrosine phosphatase dephosphorylates PGP to form phosphatidylglycerol (PG). Last, cardiolipin synthase catalyzes the synthesis of cardiolipin by transferring a phosphatidyl group from a second CDP-diacylglycerol to PG. It requires a divalent metal cation cofactor.

Reactions among these elements
1. Dihydroxyacetone phosphate + NADH => Glycerol 3-phosphate + NAD; enzyme: Glycerol-3-phosphate dehydrogenase [NAD(+)], cytoplasmic (Gpd1)
2. Isododecanoyl-CoA + Glycerol 3-phosphate => Coenzyme A + LysoPA(i-12:0/0:0); enzyme: Glycerol-3-phosphate acyltransferase

Proteins
Glycerol-3-phosphate dehydrogenase [NAD(+)], cytoplasmic (Gpd1, P13707); Glycerol-3-phosphate dehydrogenase [NAD(+)], cytoplasmic (Gpd1, Q5DTS5); 1-Acyl-sn-glycerol-3-phosphate acyltransferase epsilon (Agpat5, Q9D1E8); 1-acyl-sn-glycerol-3-phosphate acyltransferase epsilon (Agpat5, Q8CGN6); Phosphatidate cytidylyltransferase 2 (Cds2, Q99L43); Phosphatidate cytidylyltransferase 2 (Cds2, Q6NSU1); CDP-diacylglycerol--glycerol-3-phosphate 3-phosphatidyltransferase, mitochondrial (Pgs1, Q8BHF7); CDP-diacylglycerol--glycerol-3-phosphate 3-phosphatidyltransferase, mitochondrial (Pgs1, Q8R4R7); Phosphatidylglycerophosphatase and protein-tyrosine phosphatase 1 (Ptpmt1, Q66GT5); Phosphatidylglycerophosphatase and protein-tyrosine phosphatase 1 (Ptpmt1, Q9D622); Glycerol-3-phosphate acyltransferase; Cardiolipin synthase

Genes in the diagram
Gpam, Crls1

Metabolites
CDP-DG(i-16:0/i-22:0); Coenzyme A; Cytidine monophosphate; Cytidine triphosphate; Dihydroxyacetone phosphate; Glycerol 3-phosphate; Hydrogen Ion; Isododecanoyl-CoA; LysoPA(i-12:0/0:0); NAD; NADH; Pentadecanoyl-CoA; PG(16:0/16:0); Phosphate; Pyrophosphate; Water

References
PMID 3027100, PMID 3755721, PMID 3015943, PMID 1721057, PMID 16682971, PMID 16141072